Unassigned in Campylobacter coli LMG 9854
Subsystem of AGORA2 Campylobacter coli LMG 9854, a genome-scale metabolic model of Campylobacter coli LMG 9854, version 2.01. It holds 5 reactions and 4 genes.

1. Propanoate:CoA ligase (AMP-forming) irreversible
   ATP + H+ + Propionate -> Propinol adenylate + Diphosphate  (cytosol)
   Genes: WP_002779507.1 or CCO75_RS06640 or CCO75_RS08760

2. Propinol Adenylate:Coa Ligase (AMP-Forming) Ec:6.2.1.17 Ec:6.2.1.1
   Propinol adenylate + CoA <-> AMP + H+ + Propanoyl-CoA  (cytosol)
   Genes: CCO75_RS06640 or CCO75_RS08760 or WP_002779507.1

3. ATP:(R)-Glycerate 3-Phosphotransferase Ec:2.7.1.31
   ATP + D-glycerate -> 3-Phospho-D-glycerate + ADP + H+  (cytosol)

4. Isocitrate:NADP+ Oxidoreductase (Decarboxylating) Ec:1.1.1.42
   Isocitrate + NADP+ <-> oxalatosuccinate(3-) + H+ + NADPH  (cytosol)
   Genes: CCO75_RS05485

5. Oxalosuccinate:NADP+ Oxidoreductase (Decarboxylating) Ec:1.1.1.42
   oxalatosuccinate(3-) + H+ -> 2-Oxoglutarate + CO2  (cytosol)
   Genes: CCO75_RS05485

Genes: CCO75_RS05485, CCO75_RS06640, CCO75_RS08760, WP_002779507.1